One subsystem of Path2Models BMID000000140933, a genome-scale metabolic model of Mycobacterium tuberculosis (strain F11): 27 reactions and 37 genes.
The model assigns no subsystems; reactions are grouped by the KEGG pathway of their KEGG reaction, so a group may be only a fragment of its pathway. Arrows are two-way because the pipeline did not curate directions.

1. alpha-D-Glucose 6-phosphate ketol-isomerase, EC 5.3.1.9
   beta-D-fructofuranose 6-phosphate(2-) <=> alpha-D-glucose 6-phosphate(2-)  (intracellular)
   Genes: TBFG_10963 or MetaCyc_GH7I_977_MONOMER
   KEGG R02740

2. alpha-D-Glucose 1-phosphate 1,6-phosphomutase, EC 5.4.2.10, 5.4.2.2, 5.4.2.5, 5.4.2.6, 5.4.2.8
   alpha-D-glucose 6-phosphate(2-) <=> alpha-D-glucose 1-phosphate(2-)  (intracellular)
   Genes: TBFG_13085 or MetaCyc_GH7I_3318_MONOMER or MetaCyc_GH7I_3117_MONOMER
   KEGG R00959

3. UTP:alpha-D-glucose-1-phosphate uridylyltransferase, EC 2.7.7.9
   H(+) + diphosphate(3-) + UDP-D-glucose(2-) <=> H(+) + UTP (3-) + alpha-D-glucose 1-phosphate(2-)  (intracellular)
   Genes: TBFG_11011 or MetaCyc_GH7I_1025_MONOMER
   KEGG R00289

4. ATP:alpha-D-glucose-1-phosphate adenylyltransferase, EC 2.7.7.27
   H(+) + ATP + alpha-D-glucose 1-phosphate(2-) <=> diphosphate(3-) + ADP-D-glucose  (intracellular)
   Genes: TBFG_11237 or MetaCyc_GH7I_1254_MONOMER
   KEGG R00948

5. ADP-glucose:1,4-alpha-D-glucan 4-alpha-D-glucosyltransferase, EC 2.4.1.21
   linear maltodextrin + ADP <=> ADP-D-glucose + linear maltodextrin  (intracellular)
   Genes: TBFG_11236
   KEGG R02421, R06049

6. UDP-glucose:glycogen 4-alpha-D-glucosyltransferase, EC 2.4.1.11
   UDP + linear maltodextrin <=> UDP-D-glucose(2-) + linear maltodextrin  (intracellular)
   Genes: TBFG_13048
   KEGG R00292, R06051

7. 1,4-alpha-D-Glucan:1,4-alpha-D-glucan 6-alpha-D-(1,4-alpha-D-glucano)-transferase, EC 2.4.1.18
   linear maltodextrin <=> starch  (intracellular)
   Genes: TBFG_11358 or TBFG_13047
   KEGG R02110, R06186

8. 1,4-alpha-D-Glucan glucanohydrolase, EC 3.2.1.1
   starch <=> starch + H2O  (intracellular)
   Genes: TBFG_10127
   KEGG R02108, R06209

9. 1,4-alpha-D-Glucan:orthophosphate alpha-D-glucosyltransferase, EC 2.4.1.1
   linear maltodextrin + alpha-D-glucose 1-phosphate(2-) <=> starch + phosphate  (intracellular)
   Genes: TBFG_11360
   KEGG R02111, R06185

10. R09995
   alpha,alpha-trehalose <=> starch  (intracellular)
   Genes: TBFG_11594 or TBFG_11595 or TBFG_11596
   KEGG R09995

11. 1,4-alpha-D-Glucan:1,4-alpha-D-glucan 4-alpha-D-glycosyltransferase, EC 2.4.1.25
   maltose <=> D-glucopyranose + linear maltodextrin  (intracellular)
   Genes: TBFG_11812 or TBFG_12496
   KEGG R05196, R06069

12. alpha-maltose 1-phosphate:(1->4)-alpha-D-glucan 4-alpha-D-maltosyltransferase, EC 2.4.99.16
   linear maltodextrin + phosphate <=> alpha-maltose 1-phosphate + linear maltodextrin  (intracellular)
   Genes: TBFG_11359
   KEGG R09994

13. ATP:alpha-maltose 1-phosphotransferase, EC 2.7.1.175
   H(+) + alpha-maltose 1-phosphate + ADP <=> maltose + ATP  (intracellular)
   Genes: TBFG_10128
   KEGG R09945

14. maltose glucohydrolase, EC 3.2.1.20
   maltose + H2O <=> 2 alpha-D-glucose  (intracellular)
   Genes: TBFG_12496 or TBFG_11812
   KEGG R00028, R06084

15. ATP:alpha-D-glucose 6-phosphotransferase, EC 2.7.1.1, 2.7.1.2
   H(+) + alpha-D-glucose 6-phosphate(2-) + ADP <=> ATP + alpha-D-glucose  (intracellular)
   Genes: TBFG_10663 or TBFG_12717
   KEGG R01786

16. sucrose alpha-glucohydrolase, EC 3.2.1.20, 3.2.1.21, 3.2.1.22, 3.2.1.26, 3.2.1.48
   sucrose + H2O <=> beta-D-fructofuranose + alpha-D-glucose  (intracellular)
   Genes: TBFG_12496
   KEGG R00802, R06088

17. D-Glucoside glucohydrolase, EC 3.2.1.21
   H2O + D-glucoside <=> a primary alcohol + alpha-D-glucose  (intracellular)
   Genes: TBFG_10187
   KEGG R03527

18. alpha-D-Glucose 6-phosphate phosphohydrolase, EC 3.1.3.9
   H2O + alpha-D-glucose 6-phosphate(2-) <=> phosphate + alpha-D-glucose  (intracellular)
   Genes: TBFG_10663 or TBFG_12717
   KEGG R01788

19. Maltose alpha-D-glucosylmutase, EC 5.4.99.16, 5.4.99.6
   alpha,alpha-trehalose <=> maltose  (intracellular)
   Genes: TBFG_10127
   KEGG R01557, R06218

20. alpha,alpha-trehalose glucohydrolase, EC 3.2.1.28
   alpha,alpha-trehalose + H2O <=> 2 D-glucopyranose  (intracellular)
   Genes: TBFG_12038
   KEGG R00010, R06103

21. ADP-glucose: D-glucose 1-alpha-D-glucosyltransferase, EC 2.4.1.245
   H(+) + alpha,alpha-trehalose + ADP <=> D-glucopyranose + ADP-D-glucose  (intracellular)
   Genes: MetaCyc_GH7I_130_MONOMER
   KEGG R08946

22. UDP-glucose:NAD+ 6-oxidoreductase, EC 1.1.1.22
   H2O + UDP-D-glucose(2-) + 2 NAD(+) <=> 3 H(+) + 2 NADH(2-) + UDP-alpha-D-glucuronate(3-)  (intracellular)
   Genes: TBFG_10327 or MetaCyc_GH7I_331_MONOMER
   KEGG R00286

23. UDPglucose:D-glucose-6-phosphate 1-alpha-D-glucosyltransferase, EC 2.4.1.15
   H(+) + UDP + alpha,alpha-trehalose 6-phosphate(2-) <=> alpha-D-glucose 6-phosphate(2-) + UDP-D-glucose(2-)  (intracellular)
   Genes: TBFG_13524 or MetaCyc_GH7I_3556_MONOMER
   KEGG R02737, R06226

24. Trehalose-6-phosphate phosphohydrolase, EC 3.1.3.12
   H2O + alpha,alpha-trehalose 6-phosphate(2-) <=> alpha,alpha-trehalose + phosphate  (intracellular)
   Genes: TBFG_13408 or MetaCyc_GH7I_2058_MONOMER or MetaCyc_GH7I_3440_MONOMER
   KEGG R02778, R06228

25. 1,4-beta-D-Glucan glucohydrolase, EC 3.2.1.21
   H2O + Cellulose <=> beta-D-glucose + Cellulose  (intracellular)
   Genes: TBFG_10187
   KEGG R02887, R06077

26. cellobiose glucohydrolase, EC 3.2.1.21
   H2O + cellobiose <=> 2 beta-D-glucose  (intracellular)
   Genes: TBFG_10187
   KEGG R00026

27. 1,4-(1,3;1,4)-beta-D-Glucan 4-glucanohydrolase, EC 3.2.1.4, 3.2.1.91
   H2O + Cellulose <=> cellobiose + Cellulose  (intracellular)
   Genes: TBFG_10061 or TBFG_11110 or TBFG_11111
   KEGG R02886

Genes: TBFG_10963, MetaCyc_GH7I_977_MONOMER, TBFG_13085, MetaCyc_GH7I_3318_MONOMER, MetaCyc_GH7I_3117_MONOMER, TBFG_10663, TBFG_12717, TBFG_11011, MetaCyc_GH7I_1025_MONOMER, TBFG_10327, MetaCyc_GH7I_331_MONOMER, TBFG_10187, TBFG_12496, TBFG_10061, TBFG_11110, TBFG_11111, TBFG_13524, MetaCyc_GH7I_3556_MONOMER, TBFG_13048, TBFG_11237, MetaCyc_GH7I_1254_MONOMER, TBFG_11358, TBFG_13047, TBFG_13408, MetaCyc_GH7I_2058_MONOMER, MetaCyc_GH7I_3440_MONOMER, TBFG_12038, TBFG_10127, TBFG_11812, TBFG_11360, TBFG_11236, TBFG_10128, TBFG_11359, TBFG_11594, TBFG_11595, TBFG_11596, MetaCyc_GH7I_130_MONOMER

Subsystem: Starch and sucrose metabolism